AGORA2 Escherichia coli KTE60: Lysine metabolism
Organism: Escherichia coli KTE60
21 reactions and 24 genes.

1. Lysine biosynthesis AAA pathway 2/AcetylCoA to Lysine
   N2-Acetyl-L-aminoadipyl-delta-phosphate + NADPH => N2-Acetyl-L-aminoadipate semialdehyde + NADP+ + phosphate  (cytosol)
   Genes: A1SS_RS13190 or WP_000799949.1 or WP_001289179.1
   MetaNetX MNXR22677

2. N2-(D-1-carboxylethyl)-L-lysine:NADP+ oxidoreductase (L-lysine-forming)
   H2O + Lysopine + NADP+ <=> H+ + L-lysine + NADPH + Pyruvate  (cytosol)
   Genes: A1SS_RS08550 or WP_001304841.1

3. Lysine 2,3-aminomutase (EC 5.4.3.2)
   L-lysine <=> (3S)-3,6-Diaminohexanoate  (cytosol)
   Genes: A1SS_RS22210
   MetaNetX MNXR3345

4. lysine decarboxylase, EC 4.1.1.18
   H+ + L-lysine => 1,5-Diaminopentane + CO2  (cytosol)
   Genes: (WP_001295380.1 or WP_000978663.1) or A1SS_RS22285 or A1SS_RS20160
   MetaNetX MNXR3346

5. Cadaverine aminotranferase
   1,5-Diaminopentane + 2-Oxoglutarate => L-glutamate + H2O + H+ + Piperideine  (cytosol)

6. 5-aminopentanoate:2-oxoglutarate aminotransferase, EC 2.6.1.48
   5-Aminopentanoate + 2-Oxoglutarate <=> L-glutamate + 5-Oxopentanoate  (cytosol)
   MetaNetX MNXR30727

7. succinyldiaminopimelate transaminase, EC 2.6.1.17
   2-Oxoglutarate + N-Succinyl-LL-2,6-diaminoheptanedioate <=> L-glutamate + N-Succinyl-2-L-amino-6-oxoheptanedioate  (cytosol)
   Genes: 1182667.3.4088_8.peg
   MetaNetX MNXR32377

8. glutarate-semialdehyde:NAD+ oxidoreductase, EC 1.2.1.20
   H2O + NAD+ + 5-Oxopentanoate <=> Glutarate + 2 H+ + NADH  (cytosol)
   MetaNetX MNXR4009

9. glutaryl-CoA synthetase, EC 6.2.1.6
   ATP + CoA + Glutarate => ADP + glutaryl-CoA(5-) + phosphate  (cytosol)

10. Piperideine dehydrogenase, EC 1.5.1
   2 H2O + NAD+ + Piperideine => 5-Aminopentanoate + H+ + NADH  (cytosol)

11. Lysine racemase
   L-lysine <=> D-lysine  (cytosol)
   Genes: A1SS_RS18375 or A1SS_RS10960

12. D-2,6-Diaminohexanoic acid 5,6-aminomutase
   D-lysine <=> 2,5-Diaminohexanoate  (cytosol)
   Genes: WP_000045295.1

13. 4-hydroxy-tetrahydrodipicolinate synthase
   L-Aspartate 4-semialdehyde + Pyruvate <=> 4-hydroxy-tetrahydrodipicolinate + H2O + H+  (cytosol)
   Genes: 1182667.3.1177.peg or 1182667.3.3199.peg

14. 4-hydroxy-tetrahydrodipicolinate reductase
   4-hydroxy-tetrahydrodipicolinate + H+ + NADH <=> H2O + NAD+ + 2,3,4,5-Tetrahydrodipicolinate  (cytosol)
   Genes: 1182667.3.444.peg

15. tetrahydrodipicolinate succinylase, EC 2.3.1.117
   H2O + Succinyl-CoA + 2,3,4,5-Tetrahydrodipicolinate => CoA + N-Succinyl-2-L-amino-6-oxoheptanedioate  (cytosol)
   Genes: 1182667.3.592.peg
   MetaNetX MNXR5036

16. N-acetyl-L,L-diaminopimelate deacetylase, EC 3.5.1.47
   H2O + N6-Acetyl-LL-2,6-diaminoheptanedioate <=> LL-2,6-Diaminoheptanedioate + Acetate  (cytosol)
   Genes: 1182667.3.4575_17.peg
   MetaNetX MNXR6536

17. diaminopimelate epimerase, EC 5.1.1.7
   LL-2,6-Diaminoheptanedioate <=> meso-2,6-Diaminoheptanedioate  (cytosol)
   Genes: WP_001160646.1 or A1SS_RS11235
   MetaNetX MNXR1432

18. diaminopimelate decarboxylase, EC 4.1.1.20
   meso-2,6-Diaminoheptanedioate + H+ => CO2 + L-lysine  (cytosol)
   Genes: 1182667.3.2900_21.peg
   MetaNetX MNXR1430

19. HMR 6975, EC 2.1.1.43
   S-Adenosyl-L-methionine + Peptidyl-L-lysine => Protein N6-Methyl-L-Lysine + S-Adenosyl-L-homocysteine  (cytosol)
   Genes: A1SS_RS18890
   Rhea 51739; KEGG R03875

20. S-Adenosyl-L-Methionine:Cytochrome-C-L-Lysine N6-Methyltransferase, EC 2.1.1.43
   Protein N6-Methyl-L-Lysine + S-Adenosyl-L-methionine => Protein N6,N6-dimethyl-L-lysine + S-Adenosyl-L-homocysteine  (cytosol)
   Genes: A1SS_RS18890
   Rhea 54199; KEGG R04866

21. succinyl-diaminopimelate desuccinylase, EC 3.5.1.18
   H2O + N-Succinyl-LL-2,6-diaminoheptanedioate => LL-2,6-Diaminoheptanedioate + Succinate  (cytosol)
   Genes: 1182667.3.3192.peg
   MetaNetX MNXR4792